Unassigned in Salmonella enterica subsp enterica serovar Agona str 72 A 52
Subsystem of AGORA2 Salmonella enterica subsp enterica serovar Agona str 72 A 52, a genome-scale metabolic model of Salmonella enterica subsp enterica serovar Agona str 72 A 52, version 2.01. It holds 6 reactions and 14 genes.

1. Oxaloacetate Decarboxylase (OAADC), EC 1.1.1.38, 1.1.1.40, 4.1.1.-, 4.1.1.3
   H+ + Oxaloacetate => CO2 + Pyruvate  (cytosol)
   Genes: (SA72_RS12625 or SA72_RS09185 or SA72_RS25100) or SA72_RS05085

2. Propanoate:CoA ligase (AMP-forming) irreversible (r0318i)
   ATP + H+ + Propionate => Propinol adenylate + Diphosphate  (cytosol)
   Genes: WP_000083877.1 or SA72_RS15135

3. Propinol Adenylate:Coa Ligase (AMP-Forming) Ec:6.2.1.17 Ec:6.2.1.1 (r0220)
   Propinol adenylate + CoA <=> AMP + H+ + Propanoyl-CoA  (cytosol)
   Genes: SA72_RS15135 or WP_000083877.1

4. ATP:(R)-Glycerate 3-Phosphotransferase Ec:2.7.1.31 (r0339)
   ATP + D-glycerate => 3-Phospho-D-glycerate + ADP + H+  (cytosol)
   Genes: (SA72_RS08010 or WP_000706369.1 or SA72_RS19290 or WP_000706331.1 or SA72_RS15535) or (SA72_RS15260 or SA72_RS09980)

5. Isocitrate:NADP+ Oxidoreductase (Decarboxylating) Ec:1.1.1.42 (r0422)
   Isocitrate + NADP+ <=> oxalatosuccinate(3-) + H+ + NADPH  (cytosol)
   Genes: SA72_RS17440

6. Oxalosuccinate:NADP+ Oxidoreductase (Decarboxylating) Ec:1.1.1.42 (r0082)
   oxalatosuccinate(3-) + H+ => 2-Oxoglutarate + CO2  (cytosol)
   Genes: SA72_RS17440

Genes: SA72_RS12625, SA72_RS09185, SA72_RS25100, SA72_RS05085, SA72_RS17440, SA72_RS15135, WP_000083877.1, SA72_RS08010, WP_000706369.1, SA72_RS19290, WP_000706331.1, SA72_RS15535, SA72_RS15260, SA72_RS09980